Organism: Escherichia coli (strain K12)
Category: Metabolite Pathway / Metabolic
Propagated by homology from SMP0001765

## Summary
Phospholipids are membrane components in E. coli. The major phospholipids of E. coli are phosphatidylethanolamine, phosphatidylglycerol, and cardiolipin. All phospholipids contain sn-glycerol-3-phosphate esterified with fatty acids at the sn-1 and sn-2 positions. The reaction starts from a glycerone phosphate (dihydroxyacetone phosphate) produced in glycolysis. The glycerone phosphate is transformed into an sn-glycerol 3-phosphate (glycerol 3 phosphate) by NADPH-driven glycerol-3-phosphate dehydrogenase. sn-Glycerol 3-phosphate is transformed to a 1-acyl-sn-glycerol 3-phosphate (lysophosphatidic acid). This can be achieved by an sn-glycerol-3-phosphate acyltransferase that interacts either with a long-chain acyl-CoA or with an acyl-[acp]. The 1-acyl-sn-glycerol 3-phosphate is transformed into a 1,2-diacyl-sn-glycerol 3-phosphate (phosphatidic acid) through a 1-acylglycerol-3-phosphate O-acyltransferase. This compound is then converted into a CPD-diacylglycerol through a CTP phosphatidate cytididyltransferase. CPD-diacylglycerol can be transformed either into an L-1-phosphatidylserine or an L-1-phosphatidylglycerol-phosphate through a phosphatidylserine synthase or a phosphatidylglycerophosphate synthase, respectively. The L-1-phosphatidylserine transforms into L-1-phosphatidylethanolamine through a phosphatidylserine decarboxylase. On the other hand, L-1-phosphatidylglycerol-phosphate gets transformed into an L-1-phosphatidyl-glycerol through a phosphatidylglycerophosphatase. These 2 products combine to produce a cardiolipin and an ethanolamine. The L-1 phosphatidyl-glycerol can also interact with cardiolipin synthase resulting in a glycerol and a cardiolipin.

## References
PMID 10074094, PMID 6251087, PMID 6997313, PMID 8905232, PMID 9278503, PMID 16738553, PMID 3003065, PMID 8195097, PMID 9097040, PMID 2846510

Pathway: Phospholipid Biosynthesis CL(10:0/16:0/10:0/16:0) (SMP0557017)